A KEGG organism pathway
Organism: Enterococcus faecalis DENG1 (Prokaryotes > Bacteria > Bacilli > Enterococcus)
Genes are placed on KEGG's reference pathway by orthology. The organism may not use every step.

[Genes]
  dnaQ (DENG_02679): Exonuclease [K02342; EC 2.7.7.7]
  dnaE (DENG_01177): DNA polymerase III, alpha subunit [K02337; EC 2.7.7.7]
  polC (DENG_02326): DNA polymerase III polC-type 1 [K03763; EC 2.7.7.7]
  dnaX (DENG_02725): DNA polymerase III, gamma and tau subunits [K02343; EC 2.7.7.7]
  holB (DENG_02706): DNA polymerase III, delta prime subunit [K02341; EC 2.7.7.7]
  holA (DENG_02405): DNA polymerase III subunit delta [K02340; EC 2.7.7.7]
  dnaN (DENG_00002): DNA polymerase III subunit beta [K02338; EC 2.7.7.7]
  dnaB (DENG_00013): Replicative DNA helicase [K02314; EC 5.6.2.3]
  dnaG (DENG_01686): DNA primase [K02316; EC 2.7.7.101]
  ssb (DENG_00009): Single-stranded DNA-binding protein [K03111]
  rnaseh1 (DENG_01907): Cell wall enzyme ebsB [K03469; EC 3.1.26.4]
  rnhB (DENG_01825): Ribonuclease HII [K03470; EC 3.1.26.4]
  rnhC (DENG_01412): Ribonuclease HIII [K03471; EC 3.1.26.4]
  polA (DENG_00926): DNA polymerase [K02335; EC 2.7.7.7]
  ligA (DENG_00771): DNA ligase [K01972; EC 6.5.1.2]

This pathway is DNA replication - Enterococcus faecalis DENG1.
KEGG pathway efn03030
Class: Genetic Information Processing > Replication and repair
